SRR9206390.asm1 (Gibbons-Lab/2021_microbiome_course_data): Cell Envelope Biosynthesis
Organism: an organism or community that the file does not name
44 reactions and 29 genes.
The model file names no subsystems; reactions are grouped by the subsystem or pathway that their identifiers have in BiGG, VMH, KEGG or MetaCyc, so a group may be only a fragment of its pathway.

1. 3-hydroxyacyl-[acyl-carrier-protein] dehydratase (n-C8:0) (3HAD80), EC 2.3.1.-, 2.3.1.85, 2.3.1.86, 4.2.1.58, 4.2.1.59, 4.2.1.61
   (R)-3-Hydroxyoctanoyl-[acyl-carrier protein] → H2O + Trans-Oct-2-enoyl-[acyl-carrier protein]  (cytosol)
   Genes: k141_27_9

2. Enoyl-[acyl-carrier-protein] reductase (NADH) (n-C8:0) (EAR80x), EC 2.3.1.-
   H+ + NADH + Trans-Oct-2-enoyl-[acyl-carrier protein] → NAD+ + Octanoyl-ACP (n-C8:0ACP)  (cytosol)
   Genes: k141_55_49

3. Fatty-acyl-ACP hydrolase (FA80ACPHi), EC 3.1.2.21
   H2O + Octanoyl-ACP (n-C8:0ACP) → Acyl carrier protein + H+ + Octanoate (n-C8:0)  (cytosol)

4. Acyl-[acyl-carrier-protein] synthetase  (n-C14:1) (AACPS2), EC 6.2.1.20
   Acyl carrier protein + ATP + Tetradecenoate (n-C14:1) → AMP + Diphosphate + Cis-tetradec-7-enoyl-[acyl-carrier protein] (n-C14:1)  (cytosol)
   Genes: k141_21_214 or k141_40_19

5. Acyl-[acyl-carrier-protein] synthetase  (n-C16:1) (AACPS4)
   Acyl carrier protein + ATP + Hexadecenoate (n-C16:1) → AMP + Cis-hexadec-9-enoyl-[acyl-carrier protein] (n-C16:1) + Diphosphate  (cytosol)
   Genes: k141_21_214 or k141_40_19

6. Acyl-[acyl-carrier-protein] synthetase  (n-C12:0) (AACPS7), EC 6.2.1.
   Acyl carrier protein + ATP + Dodecanoate (n-C12:0) → AMP + Dodecanoyl-ACP (n-C12:0ACP) + Diphosphate  (cytosol)
   Genes: k141_21_214 or k141_40_19

7. Acyl-[acyl-carrier-protein] synthetase  (n-C8:0) (AACPS9), EC 6.2.1.
   Acyl carrier protein + ATP + Octanoate (n-C8:0) → AMP + Octanoyl-ACP (n-C8:0ACP) + Diphosphate  (cytosol)
   Genes: k141_21_214 or k141_40_19

8. D-alanine-D-alanine ligase (reversible) (ALAALAr), EC 6.3.2.4
   2 D-Alanine + ATP ⇌ ADP + D-Alanyl-D-alanine + H+ + Phosphate  (cytosol)
   Genes: k141_36_307

9. UDP-N-acetylmuramoyl-L-alanyl-D-glutamyl-meso-2,6-diaminopimeloyl-D-alanyl-D-alanine synthetase (UGMDDS), EC 6.3.2.10
   D-Alanyl-D-alanine + ATP + UDP-N-acetylmuramoyl-L-alanyl-D-gamma-glutamyl-meso-2,6-diaminopimelate → ADP + H+ + Phosphate + UDP-N-acetylmuramoyl-L-alanyl-D-glutamyl-meso-2,6-diaminopimeloyl-D-alanyl-D-alanine  (cytosol)
   Genes: k141_36_344

10. Phospho-N-acetylmuramoyl-pentapeptide-transferase (meso-2,6-diaminopimelate) (PAPPT3), EC 2.7.8.13
   Undecaprenyl phosphate + UDP-N-acetylmuramoyl-L-alanyl-D-glutamyl-meso-2,6-diaminopimeloyl-D-alanyl-D-alanine → Undecaprenyl-diphospho-N-acetylmuramoyl-L-alanyl-D-glutamyl-meso-2,6-diaminopimeloyl-D-alanyl-D-alanine + UMP  (cytosol)
   Genes: k141_25_66

11. UDP-N-acetylglucosamine-N-acetylmuramyl-(pentapeptide)pyrophosphoryl-undecaprenol N-acetylglucosamine transferase (UAGPT3), EC 2.4.1.227
   UDP-N-acetyl-D-glucosamine + Undecaprenyl-diphospho-N-acetylmuramoyl-L-alanyl-D-glutamyl-meso-2,6-diaminopimeloyl-D-alanyl-D-alanine → H+ + Undecaprenyl-diphospho-N-acetylmuramoyl-(N-acetylglucosamine)-L-ala-D-glu-meso-2,6-diaminopimeloyl-D-ala-D-ala + UDP  (cytosol)
   Genes: k141_25_63

12. Fatty-acid-CoA ligase (decanoate transport via vectoral Co-A coupling) (FACOAL100t2pp)
   ATP [cytosol] + CoA [cytosol] + Decanoate (n-C10:0) [periplasm] + H+ [periplasm] → AMP [cytosol] + Decanoyl-CoA (n-C10:0CoA) [cytosol] + H+ [cytosol] + Diphosphate [cytosol]
   Genes: k141_21_214 or k141_23_51 or k141_36_281 or k141_56_53

13. Fatty-acid-CoA ligase (dodecanoate transport via vectoral Co-A coupling) (FACOAL120t2pp)
   ATP [cytosol] + CoA [cytosol] + Dodecanoate (n-C12:0) [periplasm] + H+ [periplasm] → AMP [cytosol] + Dodecanoyl-CoA (n-C12:0CoA) [cytosol] + H+ [cytosol] + Diphosphate [cytosol]
   Genes: k141_21_214 or k141_23_51 or k141_36_281 or k141_56_53

14. Fatty-acid-CoA thioesterase (dodecanoate) (FACOAE120), EC 3.1.2.2
   Dodecanoyl-CoA (n-C12:0CoA) + H2O → CoA + Dodecanoate (n-C12:0) + H+  (cytosol)

15. Fatty-acid-CoA ligase (tetradecanoate transport via vectoral Co-A coupling) (FACOAL140t2pp)
   ATP [cytosol] + CoA [cytosol] + H+ [periplasm] + Tetradecanoate (n-C14:0) [periplasm] → AMP [cytosol] + H+ [cytosol] + Diphosphate [cytosol] + Tetradecanoyl-CoA (n-C14:0CoA) [cytosol]
   Genes: k141_21_214 or k141_23_51 or k141_36_281 or k141_56_53

16. Fatty-acid-CoA thioesterase (tetradecanoate) (FACOAE140), EC 3.1.2.2
   H2O + Tetradecanoyl-CoA (n-C14:0CoA) → CoA + H+ + Tetradecanoate (n-C14:0)  (cytosol)

17. Fatty-acid-CoA ligase (tetradecenoate transport via vectoral Co-A coupling) (FACOAL141t2pp)
   ATP [cytosol] + CoA [cytosol] + H+ [periplasm] + Tetradecenoate (n-C14:1) [periplasm] → AMP [cytosol] + H+ [cytosol] + Diphosphate [cytosol] + Tetradecenoyl-CoA (n-C14:1CoA) [cytosol]
   Genes: k141_21_214 or k141_23_51 or k141_36_281 or k141_56_53

18. Fatty-acid-CoA thioesterase (tetradecenoate) (FACOAE141)
   H2O + Tetradecenoyl-CoA (n-C14:1CoA) → CoA + H+ + Tetradecenoate (n-C14:1)  (cytosol)

19. Fatty-acid-CoA ligase (hexadecanoate transport via vectoral Co-A coupling) (FACOAL160t2pp)
   ATP [cytosol] + CoA [cytosol] + H+ [periplasm] + Hexadecanoate (n-C16:0) [periplasm] → AMP [cytosol] + H+ [cytosol] + Palmitoyl-CoA (n-C16:0CoA) [cytosol] + Diphosphate [cytosol]
   Genes: k141_21_214 or k141_23_51 or k141_36_281 or k141_56_53

20. Fatty-acid-CoA thioesterase (hexadecanoate) (FACOAE160), EC 3.1.2.2, 3.1.2.22
   H2O + Palmitoyl-CoA (n-C16:0CoA) → CoA + H+ + Hexadecanoate (n-C16:0)  (cytosol)

21. Fatty-acid-CoA ligase (hexadecenoate transport via vectoral Co-A coupling) (FACOAL161t2pp)
   ATP [cytosol] + CoA [cytosol] + H+ [periplasm] + Hexadecenoate (n-C16:1) [periplasm] → AMP [cytosol] + H+ [cytosol] + Hexadecenoyl-CoA (n-C16:1CoA) [cytosol] + Diphosphate [cytosol]
   Genes: k141_21_214 or k141_23_51 or k141_36_281 or k141_56_53

22. Fatty-acid-CoA thioesterase (hexadecenoate) (FACOAE161)
   H2O + Hexadecenoyl-CoA (n-C16:1CoA) → CoA + H+ + Hexadecenoate (n-C16:1)  (cytosol)

23. Fatty-acid-CoA ligase (octadecanoate transport via vectoral Co-A coupling) (FACOAL180t2pp)
   ATP [cytosol] + CoA [cytosol] + H+ [periplasm] + Octadecanoate (n-C18:0) [periplasm] → AMP [cytosol] + H+ [cytosol] + Diphosphate [cytosol] + Stearoyl-CoA (n-C18:0CoA) [cytosol]
   Genes: k141_21_214 or k141_23_51 or k141_36_281 or k141_56_53

24. Fatty-acid-CoA thioesterase (octadecanoate) (FACOAE180), EC 3.1.2.2
   H2O + Stearoyl-CoA (n-C18:0CoA) → CoA + H+ + Octadecanoate (n-C18:0)  (cytosol)

25. Fatty-acid-CoA ligase (octadecenoate transport via vectoral Co-A coupling) (FACOAL181t2pp)
   ATP [cytosol] + CoA [cytosol] + H+ [periplasm] + Octadecenoate (n-C18:1) [periplasm] → AMP [cytosol] + H+ [cytosol] + Octadecenoyl-CoA (n-C18:1CoA) [cytosol] + Diphosphate [cytosol]
   Genes: k141_21_214 or k141_23_51 or k141_36_281 or k141_56_53

26. Fatty-acid-CoA thioesterase (octadecenoate) (FACOAE181)
   H2O + Octadecenoyl-CoA (n-C18:1CoA) → CoA + H+ + Octadecenoate (n-C18:1)  (cytosol)

27. Fatty-acid-CoA ligase (hexanoate transport via vectoral Co-A coupling) (FACOAL60t2pp)
   ATP [cytosol] + CoA [cytosol] + H+ [periplasm] + Hexanoate (n-C6:0) [periplasm] → AMP [cytosol] + H+ [cytosol] + Hexanoyl-CoA (n-C6:0CoA) [cytosol] + Diphosphate [cytosol]
   Genes: k141_21_214 or k141_23_51 or k141_36_281 or k141_56_53

28. Fatty-acid-CoA thioesterase (hexanoate) (FACOAE60)
   H2O + Hexanoyl-CoA (n-C6:0CoA) → CoA + H+ + Hexanoate (n-C6:0)  (cytosol)

29. Fatty-acid-CoA ligase (octanoate transport via vectoral Co-A coupling) (FACOAL80t2pp)
   ATP [cytosol] + CoA [cytosol] + H+ [periplasm] + Octanoate (n-C8:0) [periplasm] → AMP [cytosol] + H+ [cytosol] + Octanoyl-CoA (n-C8:0CoA) [cytosol] + Diphosphate [cytosol]
   Genes: k141_21_214 or k141_23_51 or k141_36_281 or k141_56_53

30. Glucosamine-1-phosphate N-acetyltransferase (G1PACT), EC 2.3.1.157, 2.3.1.4
   Acetyl-CoA + D-Glucosamine 1-phosphate → N-Acetyl-D-glucosamine 1-phosphate + CoA + H+  (cytosol)
   Genes: k141_50_65

31. UDP-N-acetylglucosamine diphosphorylase (UAGDP), EC 2.7.7.23
   N-Acetyl-D-glucosamine 1-phosphate + H+ + UTP → Diphosphate + UDP-N-acetyl-D-glucosamine  (cytosol)
   Genes: k141_50_65

32. UDP-N-acetylglucosamine 1-carboxyvinyltransferase (UAGCVT), EC 2.5.1.7
   Phosphoenolpyruvate + UDP-N-acetyl-D-glucosamine → Phosphate + UDP-N-acetyl-3-O-(1-carboxyvinyl)-D-glucosamine  (cytosol)
   Genes: k141_23_180

33. UDP-N-acetylenolpyruvoylglucosamine reductase (UAPGR), EC 1.3.1.98
   H+ + NADPH + UDP-N-acetyl-3-O-(1-carboxyvinyl)-D-glucosamine → NADP+ + UDP-N-acetylmuramate  (cytosol)
   Genes: k141_64_85

34. UDP-N-acetylmuramoyl-L-alanine synthetase (UAMAS), EC 6.3.2.8
   L-Alanine + ATP + UDP-N-acetylmuramate → ADP + H+ + Phosphate + UDP-N-acetylmuramoyl-L-alanine  (cytosol)
   Genes: k141_25_62 or k141_25_65

35. UDP-N-acetylmuramoyl-L-alanyl-D-glutamate synthetase (UAMAGS), EC 6.3.2.9
   ATP + D-Glutamate + UDP-N-acetylmuramoyl-L-alanine → ADP + H+ + Phosphate + UDP-N-acetylmuramoyl-L-alanyl-D-glutamate  (cytosol)
   Genes: k141_25_65

36. UDP-N-acetylmuramoyl-L-alanyl-D-glutamyl-meso-2,6-diaminopimelate synthetase (UAAGDS), EC 6.3.2.13
   Meso-2,6-Diaminoheptanedioate + ATP + UDP-N-acetylmuramoyl-L-alanyl-D-glutamate → ADP + H+ + Phosphate + UDP-N-acetylmuramoyl-L-alanyl-D-gamma-glutamyl-meso-2,6-diaminopimelate  (cytosol)
   Genes: k141_25_67

37. UTP-glucose-1-phosphate uridylyltransferase (irreversible) (GALUi), EC 2.7.7.64, 2.7.7.9
   D-Glucose 1-phosphate + H+ + UTP → Diphosphate + UDPglucose  (cytosol)
   Genes: k141_22_230

38. Glutamine-fructose-6-phosphate transaminase (GF6PTA), EC 2.6.1.16
   D-Fructose 6-phosphate + L-Glutamine → D-Glucosamine 6-phosphate + L-Glutamate  (cytosol)
   Genes: k141_50_92

39. Phosphoglucosamine mutase (PGAMT), EC 5.4.2.10
   D-Glucosamine 1-phosphate ⇌ D-Glucosamine 6-phosphate  (cytosol)
   Genes: k141_23_12 or k141_55_45

40. Glutamate racemase (GLUR), EC 5.1.1.3
   D-Glutamate ⇌ L-Glutamate  (cytosol)
   Genes: k141_36_296

41. Mannose-1-phosphate guanylyltransferase (GDP) (MAN1PT2), EC 2.7.7.22
   GDP + H+ + D-Mannose 1-phosphate → GDP-D-mannose + Phosphate  (cytosol)
   Genes: k141_16_53 or k141_22_230 or k141_26_32 or k141_47_2

42. Myo-inositol 1-phosphatase (MI1PP), EC 3.1.3.25
   H2O + 1D-myo-Inositol 1-phosphate → Myo-Inositol + Phosphate  (cytosol)
   Genes: k141_38_12 or k141_45_120

43. Undecaprenyl-diphosphatase (UDCPDP)
   H2O + Undecaprenyl diphosphate → H+ + Phosphate + Undecaprenyl phosphate  (cytosol)
   Genes: k141_17_18 or k141_18_53

44. Undecaprenyl-diphosphatase (periplasm) (UDCPDPex)
   H2O + Undecaprenyl diphosphate → H+ + Phosphate + Undecaprenyl phosphate  (extracellular space)
   Genes: k141_18_53